Glyoxylate and dicarboxylate metabolism in Lactobacillus crispatus
Subsystem of Lactobacillus crispatus strain OAB24-B (Tjmoutinho/Lactobacillus), a genome-scale metabolic model of Lactobacillus crispatus. It holds 4 reactions and 3 genes.
The model file names no subsystems; reactions are grouped by the subsystem or pathway that their identifiers have in BiGG, VMH, KEGG or MetaCyc, so a group may be only a fragment of its pathway.

reaction | equation | compartment | EC | gene rule | PMID
rxn00328_c: 4-hydroxy-2-oxoglutarate glyoxylate-lyase (pyruvate-forming) | 4-Hydroxy-2-oxoglutarate <-> Pyruvate + Glyoxalate | cytosol | 4.1.3.16, 4.1.3.42 | (47770__SBML_DOT+SBML_DOT__peg_._558 and 47770__SBML_DOT+SBML_DOT__peg_._558) or 47770__SBML_DOT+SBML_DOT__peg_._558 | -
rxn00324_c: Glycolate:NADP+ oxidoreductase | NADP + Glycolate <-> NADPH + Glyoxalate + H+ | cytosol | 1.1.1.26, 1.1.1.79 | 47770__SBML_DOT+SBML_DOT__peg_._336 and 47770__SBML_DOT+SBML_DOT__peg_._336 | -
rxn00512_c: Glycolate:NAD+ oxidoreductase | NAD + Glycolate <-> NADH + Glyoxalate + H+ | cytosol | 1.1.1.26, 1.1.1.29, 1.1.99.14 | (47770__SBML_DOT+SBML_DOT__peg_._336 and 47770__SBML_DOT+SBML_DOT__peg_._336) or 47770__SBML_DOT+SBML_DOT__peg_._336 | -
rxn00980_c: 2-Phosphoglycolate phosphohydrolase | H2O + 2-Phosphoglycolate -> Phosphate + Glycolate | cytosol | 3.1.3.18 | 47770__SBML_DOT+SBML_DOT__peg_._1239 | -

Genes: 47770__SBML_DOT+SBML_DOT__peg_._336, 47770__SBML_DOT+SBML_DOT__peg_._558, 47770__SBML_DOT+SBML_DOT__peg_._1239